Organism: Bos taurus
Category: Metabolic

Reactions and transport:
1. NADH + Dihydroxyacetone phosphate + Hydrogen Ion => NAD + Glycerol 3-phosphate; enzyme: Glycerol-3-phosphate dehydrogenase [NAD(+)], cytoplasmic (GPD1)
2. Tetradecanoyl-CoA + Glycerol 3-phosphate => Coenzyme A + LPA(14:0/0:0); enzyme: Dihydroxyacetone phosphate acyltransferase (GNPAT)
3. Transport: LPA(14:0/0:0) [Mitochondrial Outer Membrane] => LPA(14:0/0:0) [Endoplasmic Reticulum Membrane]
4. Oleoyl-CoA + LPA(14:0/0:0) => Coenzyme A + PA(14:0/18:1(9Z)); enzyme: 1-acyl-sn-glycerol-3-phosphate acyltransferase alpha (AGPAT1)
5. Water + PA(14:0/18:1(9Z)) => DG(14:0/18:1(9Z)/0:0) + Phosphate; enzyme: Lipin 1 (LPIN1)
6. Gondoyl-CoA + DG(14:0/18:1(9Z)/0:0) => Coenzyme A + TG(14:0/18:1(9Z)/20:1(11Z)); enzyme: Diacylglycerol O-acyltransferase 1 (DGAT1)

Linked pathways:
Glycolysis via Dihydroxyacetone phosphate

Proteins:
Glycerol-3-phosphate dehydrogenase [NAD(+)], cytoplasmic (GPD1, Q5EA88); Dihydroxyacetone phosphate acyltransferase (GNPAT, A4IF87); Lipin 1 (LPIN1, E1BPE8); Diacylglycerol O-acyltransferase 1 (DGAT1, Q8MK44); 1-acyl-sn-glycerol-3-phosphate acyltransferase alpha (AGPAT1, Q95JH2)

Metabolites:
Coenzyme A; DG(14:0/18:1(9Z)/0:0); Dihydroxyacetone phosphate; Glycerol 3-phosphate; Gondoyl-CoA; Hydrogen Ion; LPA(14:0/0:0); NAD; NADH; Oleoyl-CoA; PA(14:0/18:1(9Z)); Phosphate; TG(14:0/18:1(9Z)/20:1(11Z)); Tetradecanoyl-CoA; Water

Summary:
A triglyceride (TG, triacylglycerol, TAG, or triacylglyceride) is an ester derived from glycerol and three fatty acids. Triglycerides are the main constituents of body fat in humans and other animals, as well as vegetable fat. They are also present in the blood to enable the bidirectional transference of adipose fat and blood glucose from the liver, and are a major component of human skin oils (Wikipedia). De novo biosynthesis of triglycerides is also known as the phosphatidic acid pathway, and it is mainly associated with the liver and adipose tissue. All membrane-localized enzymes are coloured dark green in the image. First, dihydroxyacetone phosphate (or glycerone phosphate) from glycolysis is used by the cytosolic enzyme glycerol-3-phosphate dehydrogenase [NAD(+)] to synthesize sn-glycerol 3-phosphate. Second, the mitochondrial outer membrane enzyme glycerol-3-phosphate acyltransferase esterifies an acyl-group to the sn-1 position of sn-glycerol 3-phosphate to form 1-acyl-sn-glycerol 3-phosphate (lysophosphatidic acid or LPA). The next three steps are localized to the endoplasmic reticulum membrane. The enzyme 1-acyl-sn-glycerol-3-phosphate acyltransferase converts LPA into phosphatidic acid (1,2-diacyl-sn-glycerol 3-phosphate) by esterifying an acyl-group to the sn-2 position of the glycerol backbone. Next, magnesium-dependent phosphatidate phosphatase catalyzes the conversion of phosphatidic acid into diacylglycerol. Last, the enzyme diacylglycerol O-acyltransferase synthesizes triacylglycerol from diacylglycerol and a fatty acyl-CoA.

Pathway: De Novo Triacylglycerol Biosynthesis TG(14:0/18:1(9Z)/20:1(11Z)) (SMP0072840, PW073856)